Path2Models BMID000000141154: Riboflavin metabolism
Organism: Haemophilus parainfluenzae (strain T3T1)
11 reactions and 13 genes.
The model assigns no subsystems; reactions are grouped by the KEGG pathway of their KEGG reaction, so a group may be only a fragment of its pathway. Arrows are two-way because the pipeline did not curate directions.

- H(+) + ATP + flavin mononucleotide ⇌ diphosphate(3-) + FAD in the intracellular. ATP:FMN adenylyltransferase (EC 2.7.7.2), encoded by PARA_03380 or MetaCyc_GH07_338_MONOMER. KEGG R00161.
- 3 H2O + GTP ⇌ 2 H(+) + diphosphate(3-) + formate + 2,5-diamino-4-hydroxy-6-(5-phosphonatoribosylamino)pyrimidine(3-) in the intracellular. GTP 7,8-8,9-dihydrolase (diphosphate-forming) (EC 3.5.4.25), encoded by PARA_18450 or MetaCyc_GH07_1892_MONOMER. KEGG R00425.
- H(+) + H2O + 2,5-diamino-4-hydroxy-6-(5-phosphonatoribosylamino)pyrimidine(3-) ⇌ NH4(+) + 5-amino-6-(5-phospho-D-ribosylamino)uracil in the intracellular. 2,5-Diamino-6-hydroxy-4-(5-phosphoribosylamino)-pyrimidine 2-aminohydrolase (EC 3.5.4.26), encoded by PARA_19510 or MetaCyc_GH07_2002_MONOMER. KEGG R03459.
- H(+) + 5-amino-6-(5-phospho-D-ribosylamino)uracil + NADPH ⇌ 5-amino-6-(5-phospho-D-ribitylamino)uracil + NADP(+) in the intracellular. 5-amino-6-(5-phosphoribitylamino)uracil:NADP+ 1'-oxidoreductase (EC 1.1.1.193), encoded by PARA_19510 or MetaCyc_GH07_2002_MONOMER. KEGG R03458.
- 5-amino-6-(D-ribitylamino)uracil + phosphate ⇌ 5-amino-6-(5-phospho-D-ribitylamino)uracil + H2O in the intracellular. R07280 (EC 3.1.3.-), no gene assigned. KEGG R07280.
- H(+) + 1-deoxy-L-glycero-tetrulose 4-phosphate + formate ⇌ D-ribulose 5-phosphate(2-) in the intracellular. D-ribulose 5-phosphate formate-lyase (L-3,4-dihydroxybutan-2-one 4-phosphate-forming) (EC 4.1.99.12), encoded by PARA_04630 or MetaCyc_GH07_470_MONOMER. KEGG R07281.
- H2O + flavin mononucleotide ⇌ riboflavin + phosphate in the intracellular. riboflavin-5-phosphate phosphohydrolase (acid optimum) (EC 3.1.3.-, 3.1.3.2), encoded by PARA_07400. KEGG R00548.
- H(+) + flavin mononucleotide + ADP ⇌ riboflavin + ATP in the intracellular. ATP:riboflavin 5'-phosphotransferase (EC 2.7.1.26), encoded by PARA_03380 or MetaCyc_GH07_338_MONOMER. KEGG R00549.
- H(+) + riboflavin + 5-amino-6-(D-ribitylamino)uracil ⇌ H(+) + 2 6,7-dimethyl-8-(1-D-ribityl)lumazine in the intracellular. 6,7-Dimethyl-8-(1-D-ribityl)lumazine:6,7-dimethyl-8-(1-D-ribityl)lumazine 2,3-butanediyltransferase (EC 2.5.1.9), encoded by PARA_18600 or MetaCyc_GH07_1594_MONOMER or MetaCyc_GH07_1907_MONOMER. KEGG R00066.
- H(+) + 6,7-dimethyl-8-(1-D-ribityl)lumazine + 2 H2O + phosphate ⇌ H(+) + 1-deoxy-L-glycero-tetrulose 4-phosphate + 5-amino-6-(D-ribitylamino)uracil in the intracellular. 5-amino-6-(D-ribitylamino)uracil butanedionetransferase (EC 2.5.1.78, 2.5.1.9), encoded by PARA_15570 or MetaCyc_GH07_1594_MONOMER. KEGG R04457.
- H(+) + CDP + flavin mononucleotide ⇌ riboflavin + CTP(3-) in the intracellular. CTP:riboflavin 5'-phosphotransferase (EC 2.7.1.161), encoded by PARA_03380. KEGG R08574.

Genes: PARA_04630, MetaCyc_GH07_470_MONOMER, PARA_03380, MetaCyc_GH07_338_MONOMER, PARA_07400, PARA_18450, MetaCyc_GH07_1892_MONOMER, PARA_19510, MetaCyc_GH07_2002_MONOMER, PARA_15570, MetaCyc_GH07_1594_MONOMER, PARA_18600, MetaCyc_GH07_1907_MONOMER